Generated by homology with MetaCyc database (JunGeng/Microbiota-D3), a genome-scale metabolic model of Veillonella sp. oral taxon 158 str. F0412: subsystems with one or two reactions (part 1 of 4)

hydrogen sulfide biosynthesis II (mammalian)
1. L-cysteine desulfhydrase;L-cysteine desulfidase (LCYSDESULF-RXN), EC 4.4.1.1, 4.4.1.28
   L-cysteine + H2O => ammonium + hydrogen sulfide + pyruvate  (system)
   Genes: WP_009351977.1

L-lactaldehyde degradation (anaerobic)
1. L-1,2-propanediol oxidoreductase;L-lactaldehyde reductase (LACTALDREDUCT-RXN), EC 1.1.1.77
   NAD+ + (S)-propane-1,2-diol <=> (S)-lactaldehyde + NADH + H+  (system)
   Genes: WP_009352376.1 or WP_009352529.1

pyruvate fermentation to lactate
1. L-lactate dehydrogenase (L-LACTATE-DEHYDROGENASE-RXN), EC 1.1.1.27
   (S)-lactate + NAD+ <=> NADH + H+ + pyruvate  (system)
   Genes: WP_009352685.1

CMP-legionaminate biosynthesis I
1. glutamine:fructose-6-phosphate amidotransferase;D-glucosamine-6-phosphate synthase;glutaminemdashfructose-6-phosphate transaminase;glucosamine:fructose-6-phosphate aminotransferase;L-glutaminemdashD-fructose-6-phosphate aminotransferase;glucosamine-fructose-6-phosphate aminotransferase (L-GLN-FRUCT-6-P-AMINOTRANS-RXN), EC 2.6.1.16
   beta-D-fructofuranose 6-phosphate + L-glutamine <=> D-Glucosamine phosphate + L-glutamate  (system)
   Genes: WP_009351963.1
2. phosphoglucosamine mutase (5.4.2.10-RXN), EC 5.4.2.10
   D-Glucosamine phosphate <=> alpha-D-glucosamine 1-phosphate  (system)
   Genes: WP_009351949.1

UDP-N-acetyl-D-galactosamine biosynthesis III
1. phosphohexose isomerase;phosphoglucose isomerase;glucose-6-phosphate isomerase;Glucose-6-phosphate isomerase;glucose 6-phosphate isomerase (PGLUCISOM-RXN), EC 5.3.1.9
   D-glucose-6-phosphate <=> beta-D-fructofuranose 6-phosphate  (system)
   Genes: WP_009372081.1
2. glutamine:fructose-6-phosphate amidotransferase;D-glucosamine-6-phosphate synthase;glutaminemdashfructose-6-phosphate transaminase;glucosamine:fructose-6-phosphate aminotransferase;L-glutaminemdashD-fructose-6-phosphate aminotransferase;glucosamine-fructose-6-phosphate aminotransferase (L-GLN-FRUCT-6-P-AMINOTRANS-RXN), EC 2.6.1.16
   beta-D-fructofuranose 6-phosphate + L-glutamine <=> D-Glucosamine phosphate + L-glutamate  (system)
   Genes: WP_009351963.1

oleate biosynthesis III (cyanobacteria)
1. 1-acylglycerol-3-phosphate O-acyltransferase (RXN-16067), EC 2.3.1.51
   Acyl-[acyl-carrier protein] + 1-stearoyl-sn-glycerol 3-phosphate => 1-Stearoyl-L-Phosphatidate + Acyl carrier protein  (system)
   Genes: WP_009351454.1

Kdo transfer to lipid IVA I
1. lipid IVA (2-6) 3-deoxy-D-manno-octulosonic acid transferase (KDOTRANS-RXN), EC 2.4.99.12
   CMP-3-deoxy-beta-D-manno-octulosonate + lipid IVA => CMP + alpha-Kdo-(2rarr6)-lipid IVA + H+  (system)
   Genes: WP_009352697.1
2. (KDO)-lipid IVA (2-4) 3-deoxy-D-manno-octulosonic acid transferase;KDO transferase (KDOTRANS2-RXN), EC 2.4.99.13
   CMP-3-deoxy-beta-D-manno-octulosonate + alpha-Kdo-(2rarr6)-lipid IVA => CMP + alpha-Kdo-(2->4)-alpha-Kdo-(2->6)-lipid IVA + H+  (system)
   Genes: WP_009352697.1

Kdo transfer to lipid IVA II
1. lipid IVA (2-6) 3-deoxy-D-manno-octulosonic acid transferase (KDOTRANS-RXN), EC 2.4.99.12
   CMP-3-deoxy-beta-D-manno-octulosonate + lipid IVA => CMP + alpha-Kdo-(2rarr6)-lipid IVA + H+  (system)
   Genes: WP_009352697.1

2,3-dihydroxybenzoate biosynthesis
1. isochorismate synthase;vibriobactin-specific isochorismate synthase (ISOCHORSYN-RXN), EC 5.4.4.2
   chorismate <=> isochorismate  (system)
   Genes: WP_043006017.1

salicylate biosynthesis I
1. isochorismate synthase;vibriobactin-specific isochorismate synthase (ISOCHORSYN-RXN), EC 5.4.4.2
   chorismate <=> isochorismate  (system)
   Genes: WP_043006017.1

adenosine nucleotides degradation I
1. IMP dehydrogenase;inosine-5'-monophosphate dehydrogenase;inosine 5'-monophosphate dehydrogenase (IMP-DEHYDROG-RXN), EC 1.1.1.205
   IMP + NAD+ + H2O <=> NADH + H+ + XMP  (system)
   Genes: WP_009351372.1

inosine 5'-phosphate degradation
1. IMP dehydrogenase;inosine-5'-monophosphate dehydrogenase;inosine 5'-monophosphate dehydrogenase (IMP-DEHYDROG-RXN), EC 1.1.1.205
   IMP + NAD+ + H2O <=> NADH + H+ + XMP  (system)
   Genes: WP_009351372.1

adenine and adenosine salvage III
1. hypoxanthine phosphoribosyltransferase (HYPOXANPRIBOSYLTRAN-RXN), EC 2.4.2.8
   hypoxanthine + 5-phospho-alpha-D-ribose 1-diphosphate => IMP + diphosphate  (system)
   Genes: WP_009352724.1

adenine salvage
1. hypoxanthine phosphoribosyltransferase (HYPOXANPRIBOSYLTRAN-RXN), EC 2.4.2.8
   hypoxanthine + 5-phospho-alpha-D-ribose 1-diphosphate => IMP + diphosphate  (system)
   Genes: WP_009352724.1

L-serine biosynthesis II
1. hydroxypyruvate reductase;hydroxypyruvate oxidoreductase;hydroxypyruvate reductase Me (HYDROXYPYRUVATE-REDUCTASE-RXN), EC 1.1.1.81
   (R)-glycerate + NAD(P)+ <=> NADH-P-OR-NOP + hydroxypyruvate + H+  (system)
   Genes: WP_009352018.1

3,8-divinyl-chlorophyllide a biosynthesis I (aerobic, light-dependent)
1. magnesium chelatase (RXN1F-20), EC 6.6.1.1
   ATP + Mg2+ + protoporphyrin IX + H2O => ADP + Mg-protoporphyrin + 3 H+ + phosphate  (system)
   Genes: WP_009351974.1 or WP_009352035.1
2. uroporphyrinogen-III decarboxylase;uroporphyrinogen decarboxylase;uroporphyrinogen III decarboxylase (UROGENDECARBOX-RXN), EC 4.1.1.37
   4 H+ + uroporphyrinogen-III => 4 CO2 + coproporphyrinogen III  (system)
   Genes: WP_009352198.1

3,8-divinyl-chlorophyllide a biosynthesis II (anaerobic)
1. magnesium chelatase (RXN1F-20), EC 6.6.1.1
   ATP + Mg2+ + protoporphyrin IX + H2O => ADP + Mg-protoporphyrin + 3 H+ + phosphate  (system)
   Genes: WP_009351974.1 or WP_009352035.1
2. uroporphyrinogen-III decarboxylase;uroporphyrinogen decarboxylase;uroporphyrinogen III decarboxylase (UROGENDECARBOX-RXN), EC 4.1.1.37
   4 H+ + uroporphyrinogen-III => 4 CO2 + coproporphyrinogen III  (system)
   Genes: WP_009352198.1

3,8-divinyl-chlorophyllide a biosynthesis III (aerobic, light independent)
1. magnesium chelatase (RXN1F-20), EC 6.6.1.1
   ATP + Mg2+ + protoporphyrin IX + H2O => ADP + Mg-protoporphyrin + 3 H+ + phosphate  (system)
   Genes: WP_009351974.1 or WP_009352035.1
2. uroporphyrinogen-III decarboxylase;uroporphyrinogen decarboxylase;uroporphyrinogen III decarboxylase (UROGENDECARBOX-RXN), EC 4.1.1.37
   4 H+ + uroporphyrinogen-III => 4 CO2 + coproporphyrinogen III  (system)
   Genes: WP_009352198.1

L-methionine biosynthesis II (plants)
1. homoserine kinase (HOMOSERKIN-RXN), EC 2.7.1.39
   ATP + L-homoserine => ADP + O-phospho-L-homoserine + H+  (system)
   Genes: WP_009352569.1
2. 2-iminopropanoate deaminase (RXN-15127), EC 3.5.99.10
   2-iminopropanoate + H2O => ammonium + pyruvate  (system)
   Genes: WP_009352096.1

L-threonine biosynthesis
1. homoserine kinase (HOMOSERKIN-RXN), EC 2.7.1.39
   ATP + L-homoserine => ADP + O-phospho-L-homoserine + H+  (system)
   Genes: WP_009352569.1
2. threonine synthase (THRESYN-RXN), EC 4.2.3.1
   O-phospho-L-homoserine + H2O => phosphate + L-threonine  (system)
   Genes: WP_009351112.1

L-methionine biosynthesis III
1. cob(I)alamin-dependent methionine synthase (HOMOCYSMETB12-RXN), EC 2.1.1.13
   5-METHYL-THF-GLU-N + L-homocysteine => L-methionine + H4PteGlun  (system)
   Genes: WP_009351552.1

L-methionine salvage from L-homocysteine
1. cob(I)alamin-dependent methionine synthase (HOMOCYSMETB12-RXN), EC 2.1.1.13
   5-METHYL-THF-GLU-N + L-homocysteine => L-methionine + H4PteGlun  (system)
   Genes: WP_009351552.1
2. homocysteine S-methyltransferase;S-methylmethionine homocysteine methyltransferase;S-methyl-L-methionine:homocysteine S-methyltransferase;S-methylmethionine:homocysteine S-methyltransferase (MMUM-RXN), EC 2.1.1.10
   S-methyl-L-methionine + L-homocysteine => 2 L-methionine + H+  (system)
   Genes: WP_009351960.1

tetrahydromethanopterin biosynthesis
1. 4-(beta-D-ribofuranosyl)-N-succinylaminobenzene 5'-phosphate lyase (RXN-15742)
   4-(beta-D-ribofuranosyl)-N-succinylaminobenzene 5'-phosphate => 4-(beta-D-ribofuranosyl)aminobenzene-5'-phosphate + fumarate  (system)
   Genes: WP_009352351.1

1,2-propanediol biosynthesis from lactate (engineered)
1. CoA-dependent (S)-lactaldehyde dehydrogenase (RXN-15729), EC 1.2.1.87
   coenzyme A + (S)-lactaldehyde + NAD+ <=> (S)-lactoyl-CoA + NADH + H+  (system)
   Genes: WP_128805606.1
   Evidence: PMID 25007409
2. CoA-dependent (R)-lactaldehyde dehydrogenase (RXN-15728), EC 1.2.1.87
   coenzyme A + (R)-lactaldehyde + NAD+ <=> (R)-lactoyl-CoA + NADH + H+  (system)
   Genes: WP_128805606.1
   Evidence: PMID 25007409

tetrahydrofolate biosynthesis
1. (2-amino-4-hydroxy-7,8-dihydropteridin-6-yl)methyl-diphosphate:4-aminobenzoate 2-amino-4-hydroxydihydropteridine-6-methenyltransferase;dihydropteroate synthase (H2PTEROATESYNTH-RXN), EC 2.5.1.15
   (7,8-dihydropterin-6-yl)methyl diphosphate + 4-aminobenzoate => 7,8-dihydropteroate + diphosphate  (system)
   Genes: WP_009352669.1
2. dihydrofolate reductase (DIHYDROFOLATEREDUCT-RXN), EC 1.5.1.3
   DIHYDROFOLATE-GLU-N + NADPH + H+ => NADP+ + H4PteGlun  (system)
   Genes: WP_009351009.1

guanine and guanosine salvage
1. guanine phosphoribosyltransferase (GUANPRIBOSYLTRAN-RXN), EC 2.4.2.8
   guanine + 5-phospho-alpha-D-ribose 1-diphosphate => GMP + diphosphate  (system)
   Genes: WP_009352724.1

guanine and guanosine salvage II
1. guanine phosphoribosyltransferase (GUANPRIBOSYLTRAN-RXN), EC 2.4.2.8
   guanine + 5-phospho-alpha-D-ribose 1-diphosphate => GMP + diphosphate  (system)
   Genes: WP_009352724.1

guanosine nucleotides degradation II
1. guanine deaminase (GUANINE-DEAMINASE-RXN), EC 3.5.4.3
   guanine + H+ + H2O => ammonium + xanthine  (system)
   Genes: WP_009352732.1

guanosine nucleotides degradation III
1. guanine deaminase (GUANINE-DEAMINASE-RXN), EC 3.5.4.3
   guanine + H+ + H2O => ammonium + xanthine  (system)
   Genes: WP_009352732.1

6-hydroxymethyl-dihydropterin diphosphate biosynthesis III (Chlamydia)
1. GTP cyclohydrolase II (GTP-CYCLOHYDRO-II-RXN), EC 3.5.4.25
   GTP + 3 H2O => 2,5-diamino-6-(5-phospho-D-ribosylamino)pyrimidin-4(3H)-one + formate + diphosphate + 2 H+  (system)
   Genes: WP_009352549.1

6-hydroxymethyl-dihydropterin diphosphate biosynthesis I
1. GTP cyclohydrolase;GTP cyclohydrolase I (GTP-CYCLOHYDRO-I-RXN), EC 3.5.4.16
   GTP + H2O => 7,8-dihydroneopterin 3'-triphosphate + formate + H+  (system)
   Genes: WP_009352693.1

6-hydroxymethyl-dihydropterin diphosphate biosynthesis IV (Plasmodium)
1. GTP cyclohydrolase;GTP cyclohydrolase I (GTP-CYCLOHYDRO-I-RXN), EC 3.5.4.16
   GTP + H2O => 7,8-dihydroneopterin 3'-triphosphate + formate + H+  (system)
   Genes: WP_009352693.1

drosopterin and aurodrosopterin biosynthesis
1. GTP cyclohydrolase;GTP cyclohydrolase I (GTP-CYCLOHYDRO-I-RXN), EC 3.5.4.16
   GTP + H2O => 7,8-dihydroneopterin 3'-triphosphate + formate + H+  (system)
   Genes: WP_009352693.1
2. 7,8-dihydropterin deaminase (RXN-15261), EC 3.5.4.3
   7,8-dihydropterin + H+ + H2O => ammonium + 7,8-dihydrolumazine  (system)
   Genes: WP_009352732.1
   Evidence: PMID 19567870

erythro-tetrahydrobiopterin biosynthesis I
1. GTP cyclohydrolase;GTP cyclohydrolase I (GTP-CYCLOHYDRO-I-RXN), EC 3.5.4.16
   GTP + H2O => 7,8-dihydroneopterin 3'-triphosphate + formate + H+  (system)
   Genes: WP_009352693.1

erythro-tetrahydrobiopterin biosynthesis II
1. GTP cyclohydrolase;GTP cyclohydrolase I (GTP-CYCLOHYDRO-I-RXN), EC 3.5.4.16
   GTP + H2O => 7,8-dihydroneopterin 3'-triphosphate + formate + H+  (system)
   Genes: WP_009352693.1

preQ0 biosynthesis
1. GTP cyclohydrolase;GTP cyclohydrolase I (GTP-CYCLOHYDRO-I-RXN), EC 3.5.4.16
   GTP + H2O => 7,8-dihydroneopterin 3'-triphosphate + formate + H+  (system)
   Genes: WP_009352693.1
2. 7-cyano-7-deazaguanine synthase (RXN-12093), EC 6.3.4.20
   ammonium + ATP + 7-carboxy-7-deazaguanine => preQ0 + ADP + H+ + phosphate + H2O  (system)
   Genes: WP_009352380.1

tetrahydromonapterin biosynthesis
1. GTP cyclohydrolase;GTP cyclohydrolase I (GTP-CYCLOHYDRO-I-RXN), EC 3.5.4.16
   GTP + H2O => 7,8-dihydroneopterin 3'-triphosphate + formate + H+  (system)
   Genes: WP_009352693.1

threo-tetrahydrobiopterin biosynthesis
1. GTP cyclohydrolase;GTP cyclohydrolase I (GTP-CYCLOHYDRO-I-RXN), EC 3.5.4.16
   GTP + H2O => 7,8-dihydroneopterin 3'-triphosphate + formate + H+  (system)
   Genes: WP_009352693.1

tRNA-uridine 2-thiolation (yeast mitochondria)
1. 5-carboxymethylaminomethyluridineuridine-[tRNA] synthase;5-carboxymethylaminomethyluridine-tRNA synthase (RXN0-7068)
   an oxidized electron carrier + glycine + GTP + (-)CH2H4folate + H2O + a tRNA uridine34 => DIHYDROFOLATE-GLU-N + A(H2) + GDP + 2 H+ + phosphate + 5-carbo-me-ami-me-ur-34-tRNALeu  (system)
   Genes: WP_009372142.1

(3R)-linalool biosynthesis
1. geranyl pyrophosphate synthase;dimethylallyltransferase;geranylpyrophosphate synthase;geranyl diphosphate synthase;dimethylallyltranstransferase (GPPSYN-RXN), EC 2.5.1.1
   dimethylallyl diphosphate + isopentenyl diphosphate => geranyl diphosphate + diphosphate  (system)
   Genes: WP_009352586.1

(3S)-linalool biosynthesis
1. geranyl pyrophosphate synthase;dimethylallyltransferase;geranylpyrophosphate synthase;geranyl diphosphate synthase;dimethylallyltranstransferase (GPPSYN-RXN), EC 2.5.1.1
   dimethylallyl diphosphate + isopentenyl diphosphate => geranyl diphosphate + diphosphate  (system)
   Genes: WP_009352586.1

all-trans-farnesol biosynthesis
1. geranyl pyrophosphate synthase;dimethylallyltransferase;geranylpyrophosphate synthase;geranyl diphosphate synthase;dimethylallyltranstransferase (GPPSYN-RXN), EC 2.5.1.1
   dimethylallyl diphosphate + isopentenyl diphosphate => geranyl diphosphate + diphosphate  (system)
   Genes: WP_009352586.1
2. farnesyl diphosphate synthase;omega,E,E-farnesyl diphosphate synthase;farnesyl pyrophosphate synthase (FPPSYN-RXN), EC 2.5.1.10
   isopentenyl diphosphate + geranyl diphosphate => (2E,6E)-farnesyl diphosphate + diphosphate  (system)
   Genes: WP_009352586.1

bisabolene biosynthesis (engineered)
1. geranyl pyrophosphate synthase;dimethylallyltransferase;geranylpyrophosphate synthase;geranyl diphosphate synthase;dimethylallyltranstransferase (GPPSYN-RXN), EC 2.5.1.1
   dimethylallyl diphosphate + isopentenyl diphosphate => geranyl diphosphate + diphosphate  (system)
   Genes: WP_009352586.1
2. farnesyl diphosphate synthase;omega,E,E-farnesyl diphosphate synthase;farnesyl pyrophosphate synthase (FPPSYN-RXN), EC 2.5.1.10
   isopentenyl diphosphate + geranyl diphosphate => (2E,6E)-farnesyl diphosphate + diphosphate  (system)
   Genes: WP_009352586.1

geranyl diphosphate biosynthesis
1. geranyl pyrophosphate synthase;dimethylallyltransferase;geranylpyrophosphate synthase;geranyl diphosphate synthase;dimethylallyltranstransferase (GPPSYN-RXN), EC 2.5.1.1
   dimethylallyl diphosphate + isopentenyl diphosphate => geranyl diphosphate + diphosphate  (system)
   Genes: WP_009352586.1

ipsdienol biosynthesis
1. geranyl pyrophosphate synthase;dimethylallyltransferase;geranylpyrophosphate synthase;geranyl diphosphate synthase;dimethylallyltranstransferase (GPPSYN-RXN), EC 2.5.1.1
   dimethylallyl diphosphate + isopentenyl diphosphate => geranyl diphosphate + diphosphate  (system)
   Genes: WP_009352586.1

linalool biosynthesis I
1. geranyl pyrophosphate synthase;dimethylallyltransferase;geranylpyrophosphate synthase;geranyl diphosphate synthase;dimethylallyltranstransferase (GPPSYN-RXN), EC 2.5.1.1
   dimethylallyl diphosphate + isopentenyl diphosphate => geranyl diphosphate + diphosphate  (system)
   Genes: WP_009352586.1

mono-trans, poly-cis decaprenyl phosphate biosynthesis
1. geranyl pyrophosphate synthase;dimethylallyltransferase;geranylpyrophosphate synthase;geranyl diphosphate synthase;dimethylallyltranstransferase (GPPSYN-RXN), EC 2.5.1.1
   dimethylallyl diphosphate + isopentenyl diphosphate => geranyl diphosphate + diphosphate  (system)
   Genes: WP_009352586.1

trans, trans-farnesyl diphosphate biosynthesis
1. geranyl pyrophosphate synthase;dimethylallyltransferase;geranylpyrophosphate synthase;geranyl diphosphate synthase;dimethylallyltranstransferase (GPPSYN-RXN), EC 2.5.1.1
   dimethylallyl diphosphate + isopentenyl diphosphate => geranyl diphosphate + diphosphate  (system)
   Genes: WP_009352586.1
2. farnesyl diphosphate synthase;omega,E,E-farnesyl diphosphate synthase;farnesyl pyrophosphate synthase (FPPSYN-RXN), EC 2.5.1.10
   isopentenyl diphosphate + geranyl diphosphate => (2E,6E)-farnesyl diphosphate + diphosphate  (system)
   Genes: WP_009352586.1

viridicatumtoxin biosynthesis
1. geranyl pyrophosphate synthase;dimethylallyltransferase;geranylpyrophosphate synthase;geranyl diphosphate synthase;dimethylallyltranstransferase (GPPSYN-RXN), EC 2.5.1.1
   dimethylallyl diphosphate + isopentenyl diphosphate => geranyl diphosphate + diphosphate  (system)
   Genes: WP_009352586.1

L-ascorbate degradation IV
1. 2-keto-L-gulonate reductase (RXN0-7021)
   2-keto-L-gulonate + NADPH + H+ => L-idonate + NADP+  (system)
   Genes: WP_009350975.1
   Evidence: PMID 10427017

methylglyoxal degradation I
1. S-lactoylglutathione hydrolase;glyoxalase II (cytoplasmic);hydroxyacylglutathione hydrolase (GLYOXII-RXN), EC 3.1.2.6
   (R)-S-lactoylglutathione + H2O => (R)-lactate + glutathione + H+  (system)
   Genes: WP_009351177.1

folate polyglutamylation
1. serine hydroxymethyltransferase;5,10-methylenetetrahydrofolate:glycine hydroxymethyltransferase (GLYOHMETRANS-RXN), EC 2.1.2.1
   L-serine + H4PteGlun <=> glycine + (-)CH2H4folate + H2O  (system)
   Genes: WP_009351693.1
2. formate--tetrahydrofolate ligase;formate:tetrahydrofolate ligase;formyltetrahydrofolate synthetase;formate:tetrahydropteroylpolyglutamate ligase;formate-tetrahydrofolate ligase (FORMATETHFLIG-RXN), EC 6.3.4.3
   ATP + formate + H4PteGlun <=> ADP + FORMYL-THF-GLU-N + phosphate  (system)
   Genes: WP_009351065.1

glycine betaine degradation I
1. serine hydroxymethyltransferase;5,10-methylenetetrahydrofolate:glycine hydroxymethyltransferase (GLYOHMETRANS-RXN), EC 2.1.2.1
   L-serine + H4PteGlun <=> glycine + (-)CH2H4folate + H2O  (system)
   Genes: WP_009351693.1
2. 2-iminopropanoate deaminase (RXN-15127), EC 3.5.99.10
   2-iminopropanoate + H2O => ammonium + pyruvate  (system)
   Genes: WP_009352096.1

glycine betaine degradation II (mammalian)
1. serine hydroxymethyltransferase;5,10-methylenetetrahydrofolate:glycine hydroxymethyltransferase (GLYOHMETRANS-RXN), EC 2.1.2.1
   L-serine + H4PteGlun <=> glycine + (-)CH2H4folate + H2O  (system)
   Genes: WP_009351693.1

glycine biosynthesis I
1. serine hydroxymethyltransferase;5,10-methylenetetrahydrofolate:glycine hydroxymethyltransferase (GLYOHMETRANS-RXN), EC 2.1.2.1
   L-serine + H4PteGlun <=> glycine + (-)CH2H4folate + H2O  (system)
   Genes: WP_009351693.1

photorespiration
1. serine hydroxymethyltransferase;5,10-methylenetetrahydrofolate:glycine hydroxymethyltransferase (GLYOHMETRANS-RXN), EC 2.1.2.1
   L-serine + H4PteGlun <=> glycine + (-)CH2H4folate + H2O  (system)
   Genes: WP_009351693.1

muropeptide degradation
1. alanylglutamate dipeptidase (RXN0-6981), EC 3.4.13.18
   L-alanyl-L-glutamate + H2O => L-glutamate + L-alanine  (system)
   Genes: WP_043006100.1
2. peptidoglycan LD-carboxypeptidase;muramoyltetrapeptide carboxypeptidase;L,D-carboxypeptidase (RXN0-5227), EC 3.4.17.13
   L-alanyl-gamma-D-glutamyl-meso-2,6-diaminopimeloyl-D-alanine + H2O => D-alanine + L-alanyl-gamma-D-glutamyl-meso-diaminopimelate  (system)
   Genes: WP_009351205.1 or WP_009352682.1

ethylene glycol degradation
1. glycolaldehyde reductase (GLYCOLALDREDUCT-RXN), EC 1.1.1.77
   ethylene glycol + NAD+ <=> glycolaldehyde + NADH + H+  (system)
   Genes: WP_009352376.1 or WP_009352529.1

glycerol degradation II
1. glycerol dehydrogenase (GLYCDEH-RXN), EC 1.1.1.6
   glycerol + NAD+ <=> dihydroxyacetone + NADH + H+  (system)
   Genes: WP_009352429.1

glycerol degradation V
1. glycerol dehydrogenase (GLYCDEH-RXN), EC 1.1.1.6
   glycerol + NAD+ <=> dihydroxyacetone + NADH + H+  (system)
   Genes: WP_009352429.1

CDP-diacylglycerol biosynthesis I
1. glycerol-3-phosphate dehydrogenase (GLYC3PDEHYDROGBIOSYN-RXN), EC 1.1.1.94
   glycerone phosphate + NADH-P-OR-NOP + H+ => sn-glycerol 3-phosphate + NAD(P)+  (system)
   Genes: WP_009351455.1
2. phosphatidate cytidylyltransferase;CTP:phosphatidate cytidyltransferase;CDP-diacylglycerol synthase (CDPDIGLYSYN-RXN), EC 2.7.7.41
   CTP + 1-acyl-2-hexadecenoyl-sn-glycero-3-phosphate + H+ => CDP-DAG + diphosphate  (system)
   Genes: WP_009351443.1

CDP-diacylglycerol biosynthesis II
1. glycerol-3-phosphate dehydrogenase (GLYC3PDEHYDROGBIOSYN-RXN), EC 1.1.1.94
   glycerone phosphate + NADH-P-OR-NOP + H+ => sn-glycerol 3-phosphate + NAD(P)+  (system)
   Genes: WP_009351455.1
2. phosphatidate cytidylyltransferase;CTP:phosphatidate cytidyltransferase;CDP-diacylglycerol synthase (CDPDIGLYSYN-RXN), EC 2.7.7.41
   CTP + 1-acyl-2-hexadecenoyl-sn-glycero-3-phosphate + H+ => CDP-DAG + diphosphate  (system)
   Genes: WP_009351443.1

glucosylglycerol biosynthesis
1. glycerol-3-phosphate dehydrogenase (GLYC3PDEHYDROGBIOSYN-RXN), EC 1.1.1.94
   glycerone phosphate + NADH-P-OR-NOP + H+ => sn-glycerol 3-phosphate + NAD(P)+  (system)
   Genes: WP_009351455.1
2. phosphoglucomutase;alpha-phosphoglucomutase (PHOSPHOGLUCMUT-RXN), EC 5.4.2.2
   alpha-D-glucopyranose 1-phosphate <=> D-glucose-6-phosphate  (system)
   Genes: WP_009352517.1

L-Ndelta-acetylornithine biosynthesis
1. glutamate 5-kinase;gamma-glutamyl kinase (GLUTKIN-RXN), EC 2.7.2.11
   ATP + L-glutamate => ADP + gamma-L-glutamyl 5-phosphate  (system)
   Genes: WP_009351804.1
2. glutamate-5-semialdehyde dehydrogenase;gamma-glutamyl phosphate reductase (GLUTSEMIALDEHYDROG-RXN), EC 1.2.1.41
   gamma-L-glutamyl 5-phosphate + NADPH + H+ => L-glutamate-5-semialdehyde + NADP+ + phosphate  (system)
   Genes: WP_009351775.1

L-ornithine biosynthesis II
1. glutamate 5-kinase;gamma-glutamyl kinase (GLUTKIN-RXN), EC 2.7.2.11
   ATP + L-glutamate => ADP + gamma-L-glutamyl 5-phosphate  (system)
   Genes: WP_009351804.1
2. glutamate-5-semialdehyde dehydrogenase;gamma-glutamyl phosphate reductase (GLUTSEMIALDEHYDROG-RXN), EC 1.2.1.41
   gamma-L-glutamyl 5-phosphate + NADPH + H+ => L-glutamate-5-semialdehyde + NADP+ + phosphate  (system)
   Genes: WP_009351775.1

L-glutamate biosynthesis III
1. glutamate dehydrogenase 1 (NADP-dependent);glutamate dehydrogenase 2 (NADP-dependent);glutamate dehydrogenase (NADP-dependent);L-glutamate:NADP+ oxidoreductase (deaminating) (GLUTDEHYD-RXN), EC 1.4.1.4
   L-glutamate + NADP+ + H2O <=> 2-oxoglutarate + ammonium + NADPH + H+  (system)
   Genes: WP_009352305.1

nitrate reduction V (assimilatory)
1. glutamate dehydrogenase 1 (NADP-dependent);glutamate dehydrogenase 2 (NADP-dependent);glutamate dehydrogenase (NADP-dependent);L-glutamate:NADP+ oxidoreductase (deaminating) (GLUTDEHYD-RXN), EC 1.4.1.4
   L-glutamate + NADP+ + H2O <=> 2-oxoglutarate + ammonium + NADPH + H+  (system)
   Genes: WP_009352305.1

nitrate reduction VI (assimilatory)
1. glutamate dehydrogenase 1 (NADP-dependent);glutamate dehydrogenase 2 (NADP-dependent);glutamate dehydrogenase (NADP-dependent);L-glutamate:NADP+ oxidoreductase (deaminating) (GLUTDEHYD-RXN), EC 1.4.1.4
   L-glutamate + NADP+ + H2O <=> 2-oxoglutarate + ammonium + NADPH + H+  (system)
   Genes: WP_009352305.1
2. ferredoxin--nitrite reductase (FERREDOXIN--NITRITE-REDUCTASE-RXN), EC 1.7.7.1
   nitrite + 8 H+ + 6 Reduced-ferredoxins => ammonium + 6 Oxidized-ferredoxins + 2 H2O  (system)
   Genes: WP_009352535.1

partial TCA cycle (obligate autotrophs)
1. glutamate dehydrogenase 1 (NADP-dependent);glutamate dehydrogenase 2 (NADP-dependent);glutamate dehydrogenase (NADP-dependent);L-glutamate:NADP+ oxidoreductase (deaminating) (GLUTDEHYD-RXN), EC 1.4.1.4
   L-glutamate + NADP+ + H2O <=> 2-oxoglutarate + ammonium + NADPH + H+  (system)
   Genes: WP_009352305.1
2. fumarase;fumarate hydratase;fumarase C;fumarase A;fumarase B (FUMHYDR-RXN), EC 4.2.1.2
   (S)-malate <=> fumarate + H2O  (system)
   Genes: WP_009352438.1 or WP_009352515.1

L-histidine biosynthesis
1. imidazole-glycerol-phosphate synthase;imidazole glycerol phosphate synthase (GLUTAMIDOTRANS-RXN), EC 4.3.2.10
   L-glutamine + phosphoribulosylformimino-AICAR-phosphate => 5-amino-1-(5-phospho-D-ribosyl)imidazole-4-carboxamide + D-erythro-imidazole-glycerol-phosphate + L-glutamate + H+  (system)
   Genes: WP_009351884.1 or WP_009352181.1

L-glutamate biosynthesis IV
1. glutamate synthase (NADH-dependent) (GLUTAMATE-SYNTHASE-NADH-RXN), EC 1.4.1.14
   2-oxoglutarate + L-glutamine + NADH + H+ => 2 L-glutamate + NAD+  (system)
   Genes: WP_009352439.1

ammonia assimilation cycle I
1. glutamate synthase (NADH-dependent) (GLUTAMATE-SYNTHASE-NADH-RXN), EC 1.4.1.14
   2-oxoglutarate + L-glutamine + NADH + H+ => 2 L-glutamate + NAD+  (system)
   Genes: WP_009352439.1

4-aminobutanoate degradation V
1. glutamate dehydrogenase (NAD-dependent);NAD-dependent glutamate dehydrogenase (GLUTAMATE-DEHYDROGENASE-RXN), EC 1.4.1.2
   L-glutamate + NAD+ + H2O => 2-oxoglutarate + ammonium + NADH + H+  (system)
   Genes: WP_009352522.1

L-alanine degradation II (to D-lactate)
1. glutamate dehydrogenase (NAD-dependent);NAD-dependent glutamate dehydrogenase (GLUTAMATE-DEHYDROGENASE-RXN), EC 1.4.1.2
   L-glutamate + NAD+ + H2O => 2-oxoglutarate + ammonium + NADH + H+  (system)
   Genes: WP_009352522.1

L-glutamate degradation I
1. glutamate dehydrogenase (NAD-dependent);NAD-dependent glutamate dehydrogenase (GLUTAMATE-DEHYDROGENASE-RXN), EC 1.4.1.2
   L-glutamate + NAD+ + H2O => 2-oxoglutarate + ammonium + NADH + H+  (system)
   Genes: WP_009352522.1

L-glutamate degradation V (via hydroxyglutarate)
1. glutamate dehydrogenase (NAD-dependent);NAD-dependent glutamate dehydrogenase (GLUTAMATE-DEHYDROGENASE-RXN), EC 1.4.1.2
   L-glutamate + NAD+ + H2O => 2-oxoglutarate + ammonium + NADH + H+  (system)
   Genes: WP_009352522.1
2. glutaconyl-CoA decarboxylase (RXN-19739)
   (E)-glutaconyl-CoA + H+ => CO2 + crotonyl-CoA  (system)
   Genes: WP_009351025.1

ethylene biosynthesis IV (engineered)
1. glutamate dehydrogenase (NAD-dependent);NAD-dependent glutamate dehydrogenase (GLUTAMATE-DEHYDROGENASE-RXN), EC 1.4.1.2
   L-glutamate + NAD+ + H2O => 2-oxoglutarate + ammonium + NADH + H+  (system)
   Genes: WP_009352522.1

UDP-yelosamine biosynthesis
1. UDP-acetamido-4-amino-6-deoxygalactopyranose transaminase;UDP-2-acetamido-2,6-dideoxy-alpha-D-xylo-hex-4-ulose aminotransferase (RXN-15376), EC 2.6.1.92
   2-oxoglutarate + UDP-2-acetamido-4-amino-2,4,6-trideoxy-alpha-D-galactose <=> UDP-2-acetamido-2,6-dideoxy-alpha-D-xylo-hex-4-ulose + L-glutamate  (system)
   Genes: WP_009372076.1
   Evidence: PMID 23458065
2. UDP-N-acetylglucosamine 4,6-dehydratase (configuration-retaining);UDP-N-acetylglucosamine C-6 dehydratase (RXN-13252), EC 4.2.1.135
   UDP-N-acetyl-alpha-D-glucosamine => UDP-2-acetamido-2,6-dideoxy-alpha-D-xylo-hex-4-ulose + H2O  (system)
   Genes: WP_009350933.1
   Evidence: PMID 6286454, 16286454, 21506607

UDP-alpha-D-glucose biosynthesis I
1. UTP-glucose-1-phosphate uridylyltransferase;UTP--glucose-1-phosphate uridylyltransferase;UDP-glucose pyrophosphorylase;UTPmdashglucose-1-phosphate uridylyltransferase;UTP:glucose-1-phosphate uridylyltransferase;UDP-galactose/glucose pyrophosphorylase;UDP-D-glucose pyrophosphorylase (GLUC1PURIDYLTRANS-RXN), EC 2.7.7.64, 2.7.7.9
   alpha-D-glucopyranose 1-phosphate + H+ + UTP <=> UDP-alpha-D-glucose + diphosphate  (system)
   Genes: WP_009372060.1
   Evidence: PMID 16829585
2. phosphoglucomutase;alpha-phosphoglucomutase (PHOSPHOGLUCMUT-RXN), EC 5.4.2.2
   alpha-D-glucopyranose 1-phosphate <=> D-glucose-6-phosphate  (system)
   Genes: WP_009352517.1

stachyose degradation
1. UTP-glucose-1-phosphate uridylyltransferase;UTP--glucose-1-phosphate uridylyltransferase;UDP-glucose pyrophosphorylase;UTPmdashglucose-1-phosphate uridylyltransferase;UTP:glucose-1-phosphate uridylyltransferase;UDP-galactose/glucose pyrophosphorylase;UDP-D-glucose pyrophosphorylase (GLUC1PURIDYLTRANS-RXN), EC 2.7.7.64, 2.7.7.9
   alpha-D-glucopyranose 1-phosphate + H+ + UTP <=> UDP-alpha-D-glucose + diphosphate  (system)
   Genes: WP_009372060.1
   Evidence: PMID 16829585
2. UDP-glucose 4-epimerase;UDP-galactose 4-epimerase;UDP-D-glucose/UDP-D-galactose 4-epimerase;UDP-glucose-4-epimerase (UDPGLUCEPIM-RXN), EC 5.1.3.2
   UDP-alpha-D-glucose <=> UDP-alpha-D-galactose  (system)
   Genes: WP_009372108.1

Escherichia coli serotype O86 O-antigen biosynthesis
1. undecaprenyl-phosphate N-acetylglucosaminyl 1-phosphate transferase;UDP-N-acetylglucosaminemdashundecaprenyl-phosphate N-acetylglucosaminephosphotransferase (GLCNACPTRANS-RXN), EC 2.7.8.33
   di-trans,octa-cis-undecaprenyl phosphate + UDP-N-acetyl-alpha-D-glucosamine => N-acetyl-alpha-D-glucosaminyldiphospho-ditrans,octacis-undecaprenol + UMP  (system)
   Genes: WP_009352262.1

Escherichia coli serotype O9a O-antigen biosynthesis
1. undecaprenyl-phosphate N-acetylglucosaminyl 1-phosphate transferase;UDP-N-acetylglucosaminemdashundecaprenyl-phosphate N-acetylglucosaminephosphotransferase (GLCNACPTRANS-RXN), EC 2.7.8.33
   di-trans,octa-cis-undecaprenyl phosphate + UDP-N-acetyl-alpha-D-glucosamine => N-acetyl-alpha-D-glucosaminyldiphospho-ditrans,octacis-undecaprenol + UMP  (system)
   Genes: WP_009352262.1

beta-D-galactosaminyl-(1rarr3)-N-acetyl-alpha-D-galactosamine biosynthesis
1. undecaprenyl-phosphate N-acetylglucosaminyl 1-phosphate transferase;UDP-N-acetylglucosaminemdashundecaprenyl-phosphate N-acetylglucosaminephosphotransferase (GLCNACPTRANS-RXN), EC 2.7.8.33
   di-trans,octa-cis-undecaprenyl phosphate + UDP-N-acetyl-alpha-D-glucosamine => N-acetyl-alpha-D-glucosaminyldiphospho-ditrans,octacis-undecaprenol + UMP  (system)
   Genes: WP_009352262.1

enterobacterial common antigen biosynthesis
1. undecaprenyl-phosphate N-acetylglucosaminyl 1-phosphate transferase;UDP-N-acetylglucosaminemdashundecaprenyl-phosphate N-acetylglucosaminephosphotransferase (GLCNACPTRANS-RXN), EC 2.7.8.33
   di-trans,octa-cis-undecaprenyl phosphate + UDP-N-acetyl-alpha-D-glucosamine => N-acetyl-alpha-D-glucosaminyldiphospho-ditrans,octacis-undecaprenol + UMP  (system)
   Genes: WP_009352262.1

ribose phosphorylation
1. D-ribose pyranase (RXN0-5304), EC 5.4.99.62
   beta-D-ribopyranose <=> beta-D-ribofuranose  (system)
   Genes: WP_009352111.1
2. ribokinase (RIBOKIN-RXN), EC 2.7.1.15
   ATP + D-Ribose => ADP + ribose-5-phosphate + H+  (system)
   Genes: WP_009352191.1

anhydromuropeptides recycling II
1. peptidoglycan LD-carboxypeptidase;muramoyltetrapeptide carboxypeptidase;L,D-carboxypeptidase (RXN0-5227), EC 3.4.17.13
   L-alanyl-gamma-D-glutamyl-meso-2,6-diaminopimeloyl-D-alanine + H2O => D-alanine + L-alanyl-gamma-D-glutamyl-meso-diaminopimelate  (system)
   Genes: WP_009351205.1 or WP_009352682.1
2. beta-N-acetylhexosaminidase;glcNAc-1,6-anhMurNAcaminidase (RXN0-5226), EC 3.2.1.52
   N-acetyl-beta-D-glucosamine-1,6-anhydro-N-acetyl-beta-D-muramate + H2O => 1,6-anhydro-N-acetyl-beta-muramate + N-acetyl-beta-D-glucosamine  (system)
   Genes: WP_009352474.1

tetrahydrofolate salvage from 5,10-methenyltetrahydrofolate
1. methenyl tetrahydrofolate cyclohydrolase;methenyltetrahydrofolate cyclohydrolase;5,10-methenyltetrahydrofolate 5-hydrolase (decyclizing);5,10-methenyl-tetrahydropteroyl-[gamma-Glu] 5-hydrolase (decyclizing) (METHENYLTHFCYCLOHYDRO-RXN), EC 3.5.4.9
   5-10-METHENYL-THF-GLU-N + H2O <=> FORMYL-THF-GLU-N + H+  (system)
   Genes: WP_009350992.1 or WP_009351158.1
2. phosphoribosylglycinamide formyltransferase (GART-RXN), EC 2.1.2.2
   N1-(5-phospho-beta-D-ribosyl)glycinamide + FORMYL-THF-GLU-N <=> N2-formyl-N1-(5-phospho-beta-D-ribosyl)glycinamide + H+ + H4PteGlun  (system)
   Genes: WP_009352122.1

C4 photosynthetic carbon assimilation cycle, NAD-ME type
1. carbonic anhydrase;carbonate dehydratase;beta-carbonic anhydrase (RXN0-5224), EC 4.2.1.1
   hydrogencarbonate + H+ <=> CO2 + H2O  (system)
   Genes: WP_009351170.1 or WP_009351966.1
   Evidence: PMID 2433278

C4 photosynthetic carbon assimilation cycle, NADP-ME type
1. carbonic anhydrase;carbonate dehydratase;beta-carbonic anhydrase (RXN0-5224), EC 4.2.1.1
   hydrogencarbonate + H+ <=> CO2 + H2O  (system)
   Genes: WP_009351170.1 or WP_009351966.1
   Evidence: PMID 2433278
2. malate dehydrogenase (oxaloacetate-decarboxylating) (NADP+) (MALIC-NADP-RXN), EC 1.1.1.40
   (S)-malate + NADP+ => CO2 + NADPH + pyruvate  (system)
   Genes: WP_009352123.1

C4 photosynthetic carbon assimilation cycle, PEPCK type
1. carbonic anhydrase;carbonate dehydratase;beta-carbonic anhydrase (RXN0-5224), EC 4.2.1.1
   hydrogencarbonate + H+ <=> CO2 + H2O  (system)
   Genes: WP_009351170.1 or WP_009351966.1
   Evidence: PMID 2433278
2. malate dehydrogenase (oxaloacetate-decarboxylating) (NADP+) (MALIC-NADP-RXN), EC 1.1.1.40
   (S)-malate + NADP+ => CO2 + NADPH + pyruvate  (system)
   Genes: WP_009352123.1

CO2 fixation into oxaloacetate (anaplerotic)
1. carbonic anhydrase;carbonate dehydratase;beta-carbonic anhydrase (RXN0-5224), EC 4.2.1.1
   hydrogencarbonate + H+ <=> CO2 + H2O  (system)
   Genes: WP_009351170.1 or WP_009351966.1
   Evidence: PMID 2433278

cyanate degradation
1. carbonic anhydrase;carbonate dehydratase;beta-carbonic anhydrase (RXN0-5224), EC 4.2.1.1
   hydrogencarbonate + H+ <=> CO2 + H2O  (system)
   Genes: WP_009351170.1 or WP_009351966.1
   Evidence: PMID 2433278

glyoxylate assimilation
1. carbonic anhydrase;carbonate dehydratase;beta-carbonic anhydrase (RXN0-5224), EC 4.2.1.1
   hydrogencarbonate + H+ <=> CO2 + H2O  (system)
   Genes: WP_009351170.1 or WP_009351966.1
   Evidence: PMID 2433278
2. malonic semialdehyde reductase;malonate semialdehyde reductase;3-hydroxypropionate:NADP+ oxidoreductase (RXN-8974), EC 1.1.1.298
   3-oxopropanoate + NADPH + H+ => 3-hydroxypropanoate + NADP+  (system)
   Genes: WP_009351934.1

TCA cycle I (prokaryotic)
1. fumarase;fumarate hydratase;fumarase C;fumarase A;fumarase B (FUMHYDR-RXN), EC 4.2.1.2
   (S)-malate <=> fumarate + H2O  (system)
   Genes: WP_009352438.1 or WP_009352515.1
2. succinate dehydrogenase (quinone) (RXN-14971), EC 1.3.5.1
   ETR-Quinones + succinate => ETR-Quinols + fumarate  (system)
   Genes: WP_009352437.1

TCA cycle II (plants and fungi)
1. fumarase;fumarate hydratase;fumarase C;fumarase A;fumarase B (FUMHYDR-RXN), EC 4.2.1.2
   (S)-malate <=> fumarate + H2O  (system)
   Genes: WP_009352438.1 or WP_009352515.1
2. succinate dehydrogenase (quinone) (RXN-14971), EC 1.3.5.1
   ETR-Quinones + succinate => ETR-Quinols + fumarate  (system)
   Genes: WP_009352437.1

TCA cycle III (animals)
1. fumarase;fumarate hydratase;fumarase C;fumarase A;fumarase B (FUMHYDR-RXN), EC 4.2.1.2
   (S)-malate <=> fumarate + H2O  (system)
   Genes: WP_009352438.1 or WP_009352515.1

TCA cycle IV (2-oxoglutarate decarboxylase)
1. fumarase;fumarate hydratase;fumarase C;fumarase A;fumarase B (FUMHYDR-RXN), EC 4.2.1.2
   (S)-malate <=> fumarate + H2O  (system)
   Genes: WP_009352438.1 or WP_009352515.1
2. succinate dehydrogenase (quinone) (RXN-14971), EC 1.3.5.1
   ETR-Quinones + succinate => ETR-Quinols + fumarate  (system)
   Genes: WP_009352437.1

TCA cycle VIII (helicobacter)
1. fumarase;fumarate hydratase;fumarase C;fumarase A;fumarase B (FUMHYDR-RXN), EC 4.2.1.2
   (S)-malate <=> fumarate + H2O  (system)
   Genes: WP_009352438.1 or WP_009352515.1
2. 2-oxoglutarate synthase;2-oxoglutarate:acceptor oxidoreductase;2-oxoglutarate:ferredoxin oxidoreductase (2-OXOGLUTARATE-SYNTHASE-RXN), EC 1.2.7.3
   2-oxoglutarate + coenzyme A + 2 Oxidized-ferredoxins <=> CO2 + H+ + 2 Reduced-ferredoxins + succinyl-CoA  (system)
   Genes: WP_009351062.1 or WP_009351100.1

pyruvate fermentation to propanoate I
1. fumarase;fumarate hydratase;fumarase C;fumarase A;fumarase B (FUMHYDR-RXN), EC 4.2.1.2
   (S)-malate <=> fumarate + H2O  (system)
   Genes: WP_009352438.1 or WP_009352515.1
2. methylmalonyl-CoA mutase (METHYLMALONYL-COA-MUT-RXN), EC 5.4.99.2
   (R)-methylmalonyl-CoA <=> succinyl-CoA  (system)
   Genes: WP_009351185.1 or WP_009352246.1 or WP_009352461.1

superpathway of glyoxylate cycle and fatty acid degradation
1. fumarase;fumarate hydratase;fumarase C;fumarase A;fumarase B (FUMHYDR-RXN), EC 4.2.1.2
   (S)-malate <=> fumarate + H2O  (system)
   Genes: WP_009352438.1 or WP_009352515.1
2. succinate dehydrogenase (quinone) (RXN-14971), EC 1.3.5.1
   ETR-Quinones + succinate => ETR-Quinols + fumarate  (system)
   Genes: WP_009352437.1